Glycerolipid metabolism in an organism or community that the file does not name
Subsystem of target_model_Cluster22_t1pks (kaist-sbml/gem), a genome-scale metabolic model of an organism or community that the file does not name. It holds 6 reactions and 7 genes.

- 1,2-Dioctadecanoyl-3-(galactosyl-B-1-6-galactosyl-B-1)-glycerol + H2O <-> D-Galactose + 1,2-diacyl-3-beta-D-galactosyl-sn-glycerol in the cytoplasm. Digalactosyl-diacylglycerol galactohydrolase, encoded by XNR_RS13925.
- NAD+ + D-Glyceraldehyde + H2O <-> (R)-Glycerate + NADH + 2 H+ in the cytoplasm. D-Glyceraldehyde:NAD+ oxidoreductase, encoded by XNR_RS19840.
- H2O + a triacylglycerol <-> H+ + fatty acid + 1,2-diacyl-sn-glycerol in the cytoplasm. triacylglycerol acylhydrolase, encoded by XNR_RS19110 or XNR_RS25225.
- a monoacylglycerol + fatty acid <-> 1,2-diacyl-sn-glycerol + H2O in the cytoplasm. 1,2-diacyl-sn-glycerol acylhydrolase, encoded by XNR_RS19110 or XNR_RS25225.
- Phosphate + 1,2-diacyl-sn-glycerol <-> a 1,2-diacylglycerol-3-phosphate + H2O in the cytoplasm. 1,2-diacyl-sn-glycerol 3-phosphate phosphohydrolase, encoded by XNR_RS10235 or XNR_RS02100.
- a 1,2-diacylglycerol-3-phosphate + CoA <-> acyl-CoA + 1-acyl-sn-glycerol 3-phosphate in the cytoplasm. acyl-CoA:1-acyl-sn-glycerol-3-phosphate 2-O-acyltransferase, encoded by XNR_RS06485.

Genes: XNR_RS13925, XNR_RS06485, XNR_RS19110, XNR_RS25225, XNR_RS19840, XNR_RS10235, XNR_RS02100